iCEL1314 (WalhoutLab/eFPA): Pyrimidine metabolism
Organism: an organism or community that the file does not name
54 reactions and 44 genes.

- 2 ATP + H2O + L-Glutamine + Bicarbonate → 2 ADP + 2 H+ + Phosphate + L-Glutamate + Carbamoyl phosphate in the cytosol. RC00575 (EC 6.3.5.5), encoded by pyr-1.
- L-Aspartate + Carbamoyl phosphate → H+ + Phosphate + N-Carbamoyl-L-aspartate in the cytosol. RC01397 (EC 2.1.3.2), encoded by pyr-1.
- H2O + (S)-Dihydroorotate ⇌ H+ + N-Carbamoyl-L-aspartate in the cytosol. RC01993 (EC 3.5.2.3), encoded by pyr-1.
- Ubiquinone [mitochondrion] + (S)-Dihydroorotate [cytosol] → Ubiquinol [mitochondrion] + Orotate [cytosol]. RM01868 (EC 1.3.5.2), encoded by dhod-1.
- Diphosphate + Orotidine 5'-phosphate ⇌ 5-Phospho-alpha-D-ribose 1-diphosphate + Orotate in the cytosol. RC01870 (EC 2.4.2.10), encoded by R12E2.11 or umps-1.
- 5-Phospho-alpha-D-ribose 1-diphosphate + Uracil → Diphosphate + UMP in the cytosol. RC00966 (EC 2.4.2.9), encoded by C47B2.2.
- H2O + UMP → Phosphate + Uridine in the cytosol. RC00963 (EC 3.1.3.5), encoded by F25B5.3 or Y10G11A.1 or Y71H10B.1.
- ATP + Uridine → ADP + H+ + UMP in the cytosol. RC00964 (EC 2.7.1.48), encoded by B0001.4 or F19B6.1.
- ATP + UMP ⇌ ADP + UDP in the cytosol. RC00158 (EC 2.7.4.14), encoded by C29F7.3 or F40F8.1.
- Phosphate + Uridine ⇌ alpha-D-Ribose 1-phosphate + Uracil in the cytosol. RC01876 (EC 2.4.2.3), encoded by upp-1.
- NADP+ + 5,6-dihydrouracil ⇌ H+ + NADPH + Uracil in the cytosol. RC00978 (EC 1.3.1.2), encoded by dpyd-1.
- alpha-D-Ribose 5-phosphate + Uracil ⇌ H2O + Pseudouridine 5'-phosphate in the cytosol. RC01055 (EC 3.2.-.-), encoded by T24C12.3.
- Phosphate + Deoxyuridine ⇌ 2-Deoxy-D-ribose 1-phosphate + Uracil in the cytosol. RC02484 (EC 2.4.2.1, 2.4.2.3), encoded by K02D7.1 or upp-1.
- Phosphate + Thymidine ⇌ 2-Deoxy-D-ribose 1-phosphate + Thymine in the cytosol. RC01570 (EC 2.4.2.4), encoded by upp-1.
- NADP+ + 5,6-Dihydrothymine ⇌ H+ + NADPH + Thymine in the cytosol. RC01415 (EC 1.3.1.2), encoded by dpyd-1.
- Uridine → Pseudouridine in the cytosol. RC03020 (EC 5.4.99.12), encoded by Y73B6BL.29 or pus-1.
- ATP + Pseudouridine → ADP + H+ + Pseudouridine 5'-phosphate in the cytosol. RC03315 (EC 2.7.1.83), encoded by T24C12.3.
- H+ + Orotidine 5'-phosphate → CO2 + UMP in the cytosol. RC00965 (EC 4.1.1.23), encoded by umps-1.
- H2O + 5,6-dihydrouracil ⇌ H+ + N-Carbamoyl-beta-alanine in the cytosol. RC02269 (EC 3.5.2.2), encoded by dhp-1 or dhp-2.
- 2 H+ + H2O + N-Carbamoyl-beta-alanine → CO2 + Ammonium + beta-Alanine in the cytosol. RC00905 (EC 3.5.1.6), encoded by upb-1.
- H2O + UDP → H+ + Phosphate + UMP in the cytosol. RC00155 (EC 3.6.1.6), encoded by (ZK563.7 or apy-1) or mig-23 or uda-1.
- ATP + UDP ⇌ ADP + UTP in the cytosol. RC00156 (EC 2.7.4.6), encoded by R05G6.5 or Y48G8AL.15 or ndk-1.
- H2O + UTP → H+ + Diphosphate + UMP in the cytosol. RC00662 (EC 3.6.1.19), encoded by hap-1.
- ATP + Ammonium + UTP → ADP + 2 H+ + Phosphate + CTP in the cytosol. RC00571 (EC 6.3.4.2), encoded by ctps-1.
- ATP + CDP ⇌ ADP + CTP in the cytosol. RC00570 (EC 2.7.4.6), encoded by R05G6.5 or Y48G8AL.15 or ndk-1.
- ATP + H2O + L-Glutamine + UTP → ADP + 2 H+ + Phosphate + L-Glutamate + CTP in the cytosol. RC00573 (EC 6.3.4.2), encoded by ctps-1.
- ATP + CMP ⇌ ADP + CDP in the cytosol. RC00512 (EC 2.7.4.14), encoded by C29F7.3 or F40F8.1.
- Reduced thioredoxin + CDP → H2O + Oxidized thioredoxin + dCDP in the cytosol. RC02024 (EC 1.17.4.1), encoded by rnr-1 and rnr-2 and (F19G12.2 or F58F9.1).
- ATP + dCDP ⇌ ADP + dCTP in the cytosol. RC02326 (EC 2.7.4.6), encoded by R05G6.5 or Y48G8AL.15 or ndk-1.
- ATP + dCMP ⇌ ADP + dCDP in the cytosol. RC01665 (EC 2.7.4.14), encoded by C29F7.3 or F40F8.1.
- H+ + NADPH + Oxidized thioredoxin → NADP+ + Reduced thioredoxin in the cytosol. RC02016 (EC 1.8.1.9), encoded by trxr-1.
- Reduced thioredoxin + UDP → H2O + Oxidized thioredoxin + dUDP in the cytosol. RC02018 (EC 1.17.4.1), encoded by rnr-1 and rnr-2 and (F19G12.2 or F58F9.1).
- ATP + dUMP ⇌ ADP + dUDP in the cytosol. RC02098 (EC 2.7.4.9), encoded by dtmk-1.
- ATP + dUDP ⇌ ADP + dUTP in the cytosol. RC02331 (EC 2.7.4.6), encoded by R05G6.5 or Y48G8AL.15 or ndk-1.
- H2O + dUTP → H+ + Diphosphate + dUMP in the cytosol. RC02100 (EC 3.6.1.19, 3.6.1.23), encoded by hap-1 or dut-1.
- dUMP + 5,10-Methylenetetrahydrofolate → 7,8-Dihydrofolate + dTMP in the cytosol. RC02101 (EC 2.1.1.45), encoded by tyms-1.
- ATP + dTMP ⇌ ADP + dTDP in the cytosol. RC02094 (EC 2.7.4.9), encoded by dtmk-1.
- ATP + dTDP ⇌ ADP + dTTP in the cytosol. RC02093 (EC 2.7.4.6), encoded by R05G6.5 or Y48G8AL.15 or ndk-1.
- H2O + dTMP → Phosphate + Thymidine in the cytosol. RC01569 (EC 3.1.3.5), encoded by F25B5.3 or Y10G11A.1 or Y71H10B.1.
- ATP + Thymidine → ADP + H+ + dTMP in the cytosol. RC01567 (EC 2.7.1.21), encoded by thk-1.
- H2O + dUMP → Phosphate + Deoxyuridine in the cytosol. RC02102 (EC 3.1.3.5), encoded by F25B5.3 or Y10G11A.1 or Y71H10B.1.
- ATP + Deoxyuridine → ADP + H+ + dUMP in the cytosol. RC02099 (EC 2.7.1.21), encoded by thk-1.
- H2O + CMP → Phosphate + Cytidine in the cytosol. RC00511 (EC 3.1.3.5), encoded by F25B5.3 or Y10G11A.1 or Y71H10B.1.
- ATP + Cytidine → ADP + H+ + CMP in the cytosol. RC00513 (EC 2.7.1.48), encoded by B0001.4 or F19B6.1.
- H+ + H2O + Cytidine → Ammonium + Uridine in the cytosol. RC01878 (EC 3.5.4.5), encoded by cdd-1 or cdd-2.
- H2O + dCMP → Phosphate + Deoxycytidine in the cytosol. RC01664 (EC 3.1.3.5), encoded by F25B5.3 or Y10G11A.1 or Y71H10B.1.
- H+ + H2O + Deoxycytidine → Ammonium + Deoxyuridine in the cytosol. RC02485 (EC 3.5.4.5), encoded by cdd-1 or cdd-2.
- H+ + H2O + dCMP → Ammonium + dUMP in the cytosol. RC01663 (EC 3.5.4.12), encoded by ZK643.2.
- H2O + 5,6-Dihydrothymine ⇌ H+ + 3-Ureidoisobutyrate in the cytosol. RC03055 (EC 3.5.2.2), encoded by dhp-1 or dhp-2.
- 2 H+ + H2O + 3-Ureidoisobutyrate → CO2 + Ammonium + D-3-Amino-isobutanoate in the cytosol. RC04666 (EC 3.5.1.6), encoded by upb-1.
- H+ + NADPH + Oxidized thioredoxin → NADP+ + Reduced thioredoxin in the mitochondrion. RM02016 (EC 1.8.1.9), encoded by trxr-1.
- 2 ATP + Ammonium + Bicarbonate → 2 ADP + 2 H+ + Phosphate + Carbamoyl phosphate in the cytosol. RC07641 (EC 6.3.5.5), encoded by pyr-1.
- H2O + UDPglucose → D-Glucose 1-phosphate + 2 H+ + UMP in the cytosol. RC00287 (EC 3.6.1.9), encoded by C27A7.1 or C27A7.3.
- ATP + Cytidine → H+ + ADP + CMP in the mitochondrion. RM00513 (EC 2.7.1.48), encoded by F19B6.1.